# Degradation of flavonoids - Actinomyces sp. oral taxon 414
KEGG pathway acq00946
Organism: Actinomyces sp. oral taxon 414 (Prokaryotes > Bacteria > Actinomycetota > Actinomyces)
Genes are placed on KEGG's reference pathway by orthology. The organism may not use every step.
Class: Metabolism > Biosynthesis of other secondary metabolites

[Reactions]
- Daidzin => Daidzein. Daidzin + H2O <=> Daidzein + beta-D-Glucose (R13051, EC 3.2.1.21). Catalysed by beta-glucosidase: AM609_12760.
- Genistin => Genistein. Genistin + H2O <=> Genistein + beta-D-Glucose (R13052, EC 3.2.1.21). Catalysed by beta-glucosidase: AM609_12760.
- Isoquercitrin => Quercetin. Isoquercitrin + H2O <=> Quercetin + beta-D-Glucose (R13065, EC 3.2.1.21). Catalysed by beta-glucosidase: AM609_12760.
- Naringenin 7-O-beta-D-glucoside => Naringenin. Naringenin 7-O-beta-D-glucoside + H2O <=> Naringenin + beta-D-Glucose (R13081, EC 3.2.1.21). Catalysed by beta-glucosidase: AM609_12760.
